# Naphthalene degradation - Moritella sp. 24
KEGG pathway mori00626
Organism: Moritella sp. 24 (Prokaryotes > Bacteria > other Gammaproteobacteria > Alteromonadales)
The steps and any description are KEGG's general ones. This genome's genes are matched to them by orthology.
Only part of this genome's gene assignments is listed here.
Class: Metabolism > Xenobiotics biodegradation and metabolism

## Reactions
- 1-Hydroxymethylnaphthalene => 1-Naphthaldehyde. 1-Hydroxymethylnaphthalene + NAD+ <=> 1-Naphthaldehyde + NADH + H+ (R06917, EC 1.1.1.1). Catalysed by acetaldehyde dehydrogenase / alcohol dehydrogenase: adhE (HWV00_14455).
- (2-Naphthyl)methanol => 2-Naphthaldehyde. (2-Naphthyl)methanol + NAD+ <=> 2-Naphthaldehyde + NADH + H+ (R06927, EC 1.1.1.1). Catalysed by acetaldehyde dehydrogenase / alcohol dehydrogenase: adhE.
